dimethylsulfoniopropanoate biosynthesis I (Wollastonia) in Isoalcanivorax pacificus
Subsystem of Alcanivorax-pacificus (paromita98/RECONSTRUCTION-OF-GENOME-SCALE-METABOLIC-MODEL), a genome-scale metabolic model of Isoalcanivorax pacificus. It holds 4 reactions and 9 genes.

1. S-Adenosyl-L-methionine:L-methionine S-methyltransferase, EC 2.1.1.12
   L-Methionine + S-Adenosyl-L-methionine <=> S-Adenosyl-homocysteine + S-Methyl-L-methionine  (cytosol)
   Genes: NZ_CP004387_1_227649_228827
   KEGG R00649; MetaNetX MNXR106626

2. p-cumic alcohol:NAD+ oxidoreductase, EC 1.2.1.8
   H2O + Betaine aldehyde + NAD => 2 H+ + NADH + BET  (cytosol)
   Genes: NZ_CP004387_1_1313407_1312079 or NZ_CP004387_1_1556280_1557737 or NZ_CP004387_1_1605592_1607118 or NZ_CP004387_1_2574997_2573390 or NZ_CP004387_1_2756643_2758037 or NZ_CP004387_1_2840648_2839215 or NZ_CP004387_1_773321_771885 or NZ_CP004387_1_913642_912062
   KEGG R02565; MetaNetX MNXR96237

3. p-Cumic alcohol:NADP+ oxidoreductase, EC 1.2.1.8
   H2O + Betaine aldehyde + NADP <=> 2 H+ + NADPH + BET  (cytosol)
   Genes: NZ_CP004387_1_1313407_1312079 or NZ_CP004387_1_1556280_1557737 or NZ_CP004387_1_1605592_1607118 or NZ_CP004387_1_2574997_2573390 or NZ_CP004387_1_2756643_2758037 or NZ_CP004387_1_2840648_2839215 or NZ_CP004387_1_773321_771885 or NZ_CP004387_1_913642_912062
   KEGG R02566; MetaNetX MNXR96238

4. S-Adenosyl-L-methionine:L-methionine S-methyltransferase, EC 2.1.1.12
   S-Adenosyl-L-methionine + Selenomethionine => S-Adenosyl-homocysteine + Se-Methylselenomethionine  (cytosol)
   Genes: NZ_CP004387_1_227649_228827
   KEGG R04772; MetaNetX MNXR109105

Genes: NZ_CP004387_1_227649_228827, NZ_CP004387_1_1313407_1312079, NZ_CP004387_1_1556280_1557737, NZ_CP004387_1_1605592_1607118, NZ_CP004387_1_2574997_2573390, NZ_CP004387_1_2756643_2758037, NZ_CP004387_1_2840648_2839215, NZ_CP004387_1_773321_771885, NZ_CP004387_1_913642_912062